A KEGG organism pathway
Organism: Corynebacterium pseudodiphtheriticum (Prokaryotes > Bacteria > Actinomycetota > Corynebacterium)
Projected from a reference pathway through KEGG orthologs, so not all of it need apply to this organism.
Only part of this genome's gene assignments is listed here. (part 2 of 5)

Reaction sequence 11:
5. New starting compound: CDP <=> dCDP. dCDP + Thioredoxin disulfide + H2O <=> Thioredoxin + CDP (R02024, EC 1.17.4.1). Catalysed by ribonucleoside-diphosphate reductase alpha chain: nrdE; ribonucleoside-diphosphate reductase beta chain: nrdF.
6. dCDP <=> dCTP. ATP + dCDP <=> ADP + dCTP (R02326, EC 2.7.4.6). Catalysed by nucleoside-diphosphate kinase: ndk.
7. New starting compound: UDP <=> dUDP. dUDP + Thioredoxin disulfide + H2O <=> Thioredoxin + UDP (R02018, EC 1.17.4.1). Catalysed by ribonucleoside-diphosphate reductase alpha chain: nrdE; ribonucleoside-diphosphate reductase beta chain: nrdF.
8. dUDP <=> dUTP. ATP + dUDP <=> ADP + dUTP (R02331, EC 2.7.4.6). Catalysed by nucleoside-diphosphate kinase: ndk.

Reaction sequence 12:
1. UDP <=> dUDP. Reaction R02018 (nrdE, nrdF), as in step 7 of reaction sequence 11.
2. dUDP <=> dUTP. Reaction R02331 (ndk), as in step 8 of reaction sequence 11.
3. dUTP <=> dUMP. dUTP + H2O <=> dUMP + Diphosphate (R02100, EC 3.6.1.23). Catalysed by dUTP diphosphatase: dut (L9H27_06025).
4. dUMP <=> dTMP. dUMP + 5,10-Methylenetetrahydrofolate <=> Dihydrofolate + dTMP (R02101, EC 2.1.1.45). Catalysed by thymidylate synthase: L9H27_03370. Alternatively: 5,10-Methylenetetrahydrofolate + dUMP + NADPH + H+ <=> Tetrahydrofolate + dTMP + NADP+ (R06613, EC 2.1.1.148). Catalysed by thymidylate synthase (FAD): thyX (L9H27_00830), thyX (L9H27_06275).
5. dTMP <=> dTDP. ATP + dTMP <=> ADP + dTDP (R02094, EC 2.7.4.9). Catalysed by dTMP kinase: L9H27_02885.
6. dTDP <=> dTTP. ATP + dTDP <=> ADP + dTTP (R02093, EC 2.7.4.6). Catalysed by nucleoside-diphosphate kinase: ndk.

Reaction sequence 13:
1. D-Fructose 6-phosphate <=> D-Glucosamine 6-phosphate. L-Glutamine + D-Fructose 6-phosphate <=> L-Glutamate + D-Glucosamine 6-phosphate (R00768, EC 2.6.1.16). Catalysed by glutamine---fructose-6-phosphate transaminase (isomerizing): glmS (L9H27_08500).
2. D-Glucosamine 6-phosphate <=> alpha-D-Glucosamine 1-phosphate. alpha-D-Glucosamine 1-phosphate <=> D-Glucosamine 6-phosphate (R02060, EC 5.4.2.10). Catalysed by phosphoglucosamine mutase: glmM (L9H27_08525).
3. alpha-D-Glucosamine 1-phosphate <=> N-Acetyl-alpha-D-glucosamine 1-phosphate. Acetyl-CoA + alpha-D-Glucosamine 1-phosphate <=> CoA + N-Acetyl-alpha-D-glucosamine 1-phosphate (R05332, EC 2.3.1.157). Catalysed by bifunctional UDP-N-acetylglucosamine pyrophosphorylase / glucosamine-1-phosphate N-acetyltransferase: glmU (L9H27_03765).
4. N-Acetyl-alpha-D-glucosamine 1-phosphate <=> UDP-N-acetyl-alpha-D-glucosamine. UTP + N-Acetyl-alpha-D-glucosamine 1-phosphate <=> Diphosphate + UDP-N-acetyl-alpha-D-glucosamine (R00416, EC 2.7.7.23). Catalysed by bifunctional UDP-N-acetylglucosamine pyrophosphorylase / glucosamine-1-phosphate N-acetyltransferase: glmU.
5. UDP-N-acetyl-alpha-D-glucosamine <=> UDP-N-acetyl-3-(1-carboxyvinyl)-D-glucosamine. Phosphoenolpyruvate + UDP-N-acetyl-alpha-D-glucosamine <=> UDP-N-acetyl-3-(1-carboxyvinyl)-D-glucosamine + Orthophosphate (R00660, EC 2.5.1.7). Catalysed by UDP-N-acetylglucosamine 1-carboxyvinyltransferase: murA (L9H27_02180).
6. UDP-N-acetyl-3-(1-carboxyvinyl)-D-glucosamine <=> UDP-N-acetylmuramate. UDP-N-acetylmuramate + NAD+ <=> UDP-N-acetyl-3-(1-carboxyvinyl)-D-glucosamine + NADH + H+ (R03191, EC 1.3.1.98). Catalysed by UDP-N-acetylmuramate dehydrogenase: L9H27_09200. Alternatively: UDP-N-acetylmuramate + NADP+ <=> UDP-N-acetyl-3-(1-carboxyvinyl)-D-glucosamine + NADPH + H+ (R03192, EC 1.3.1.98). Catalysed by UDP-N-acetylmuramate dehydrogenase: L9H27_09200.

Reaction sequence 14 (genes listed for only part of it):
1. Oxaloacetate + Propanoyl-CoA <=> 2-Methylcitrate. 2-Methylcitrate + CoA <=> Propanoyl-CoA + Oxaloacetate + H2O (R00931, EC 2.3.3.5). Catalysed by 2-methylcitrate synthase: L9H27_03345.
2. 2-Methylcitrate <=> 2-Methyl-trans-aconitate. Reaction R11263.
3. 2-Methyl-trans-aconitate <=> (Z)-But-2-ene-1,2,3-tricarboxylate. Reaction R11264.
* Alternative to steps 2-3: 2-Methylcitrate <=> (Z)-But-2-ene-1,2,3-tricarboxylate. 2-Methylcitrate <=> (Z)-But-2-ene-1,2,3-tricarboxylate + H2O (R04424, EC 4.2.1.79). Catalysed by 2-methylcitrate dehydratase: L9H27_03335.
4. (Z)-But-2-ene-1,2,3-tricarboxylate <=> (2S,3R)-3-Hydroxybutane-1,2,3-tricarboxylate. (2S,3R)-3-Hydroxybutane-1,2,3-tricarboxylate <=> (Z)-But-2-ene-1,2,3-tricarboxylate + H2O (R04425, EC 4.2.1.99). Catalysed by aconitate hydratase A / 2-methylisocitrate dehydratase: can.
5. (2S,3R)-3-Hydroxybutane-1,2,3-tricarboxylate <=> Succinate. (2S,3R)-3-Hydroxybutane-1,2,3-tricarboxylate <=> Pyruvate + Succinate (R00409, EC 4.1.3.30). Catalysed by isocitrate/methylisocitrate lyase: aceA (L9H27_03650); methylisocitrate lyase: prpB (L9H27_03340).
6. Succinate <=> Fumarate. Reaction R02164 (L9H27_09245, L9H27_09240, L9H27_09250), as in step 8 of reaction sequence 2.
7. Fumarate <=> (S)-Malate. Reaction R01082 (L9H27_03975), as in step 9 of reaction sequence 2.
8. (S)-Malate <=> Oxaloacetate. Reaction R00361 (mqo), as in step 10 of reaction sequence 2.

Reaction sequence 15:
1. Chorismate <=> Anthranilate. Chorismate + Ammonia <=> Anthranilate + Pyruvate + H2O (R00985, EC 4.1.3.27). Catalysed by anthranilate synthase component I: L9H27_10635; anthranilate synthase component II: L9H27_10640. Alternatively: Chorismate + L-Glutamine <=> Anthranilate + Pyruvate + L-Glutamate (R00986, EC 4.1.3.27). Catalysed by anthranilate synthase component I: L9H27_10635; anthranilate synthase component II: L9H27_10640.
2. Anthranilate <=> N-(5-Phospho-D-ribosyl)anthranilate. N-(5-Phospho-D-ribosyl)anthranilate + Diphosphate <=> Anthranilate + 5-Phospho-alpha-D-ribose 1-diphosphate (R01073, EC 2.4.2.18). Catalysed by anthranilate phosphoribosyltransferase: trpD (L9H27_10645).
3. N-(5-Phospho-D-ribosyl)anthranilate <=> 1-(2-Carboxyphenylamino)-1-deoxy-D-ribulose 5-phosphate (R03509, EC 5.3.1.24). Catalysed by indole-3-glycerol phosphate synthase / phosphoribosylanthranilate isomerase: trpCF (L9H27_10650); phosphoribosyl isomerase A: priA.
4. 1-(2-Carboxyphenylamino)-1-deoxy-D-ribulose 5-phosphate <=> Indoleglycerol phosphate. 1-(2-Carboxyphenylamino)-1-deoxy-D-ribulose 5-phosphate <=> Indoleglycerol phosphate + CO2 + H2O (R03508, EC 4.1.1.48). Catalysed by indole-3-glycerol phosphate synthase: L9H27_06680; indole-3-glycerol phosphate synthase / phosphoribosylanthranilate isomerase: trpCF.
5. Indoleglycerol phosphate <=> L-Tryptophan. L-Serine + Indoleglycerol phosphate <=> L-Tryptophan + D-Glyceraldehyde 3-phosphate + H2O (R02722, EC 4.2.1.20). Catalysed by tryptophan synthase alpha chain: trpA (L9H27_10660); tryptophan synthase beta chain: trpB (L9H27_10655).

Reaction sequence 16:
1. L-Glutamate <=> N-Acetyl-L-glutamate. Acetyl-CoA + L-Glutamate <=> CoA + N-Acetyl-L-glutamate (R00259, EC 2.3.1.1). Catalysed by glutamate N-acetyltransferase / amino-acid N-acetyltransferase: argJ (L9H27_04970); N-acetylglutamate synthase: L9H27_01595.
2. N-Acetyl-L-glutamate <=> N-Acetyl-L-glutamate 5-phosphate. ATP + N-Acetyl-L-glutamate <=> ADP + N-Acetyl-L-glutamate 5-phosphate (R02649, EC 2.7.2.8). Catalysed by acetylglutamate kinase: argB (L9H27_04975).
3. N-Acetyl-L-glutamate 5-phosphate <=> N-Acetyl-L-glutamate 5-semialdehyde. N-Acetyl-L-glutamate 5-semialdehyde + Orthophosphate + NADP+ <=> N-Acetyl-L-glutamate 5-phosphate + NADPH + H+ (R03443, EC 1.2.1.38). Catalysed by N-acetyl-gamma-glutamyl-phosphate reductase: argC (L9H27_04965).
4. N-Acetyl-L-glutamate 5-semialdehyde <=> N-Acetylornithine. N-Acetylornithine + 2-Oxoglutarate <=> N-Acetyl-L-glutamate 5-semialdehyde + L-Glutamate (R02283, EC 2.6.1.11). Catalysed by acetylornithine/N-succinyldiaminopimelate aminotransferase: L9H27_04980.
5. N-Acetylornithine <=> L-Ornithine. N-Acetylornithine + L-Glutamate <=> L-Ornithine + N-Acetyl-L-glutamate (R02282, EC 2.3.1.35). Catalysed by glutamate N-acetyltransferase / amino-acid N-acetyltransferase: argJ.

Reaction sequence 17:
1. IMP <=> Xanthosine 5'-phosphate. IMP + NAD+ + H2O <=> Xanthosine 5'-phosphate + NADH + H+ (R01130, EC 1.1.1.205). Catalysed by IMP dehydrogenase: L9H27_08435, guaB (L9H27_08440).
2. Xanthosine 5'-phosphate <=> GMP. ATP + Xanthosine 5'-phosphate + Ammonia <=> AMP + Diphosphate + GMP (R01230, EC 6.3.5.2). Catalysed by GMP synthase (glutamine-hydrolysing): L9H27_05425, guaA (L9H27_08425). Alternatively: ATP + Xanthosine 5'-phosphate + L-Glutamine + H2O <=> AMP + Diphosphate + GMP + L-Glutamate (R01231, EC 6.3.5.2). Catalysed by GMP synthase (glutamine-hydrolysing): L9H27_05425, guaA.
3. GMP <=> GDP. ATP + GMP <=> ADP + GDP (R00332, EC 2.7.4.8). Catalysed by guanylate kinase: gmk (L9H27_05685).
4. GDP <=> GTP. ATP + GDP <=> ADP + GTP (R00330, EC 2.7.4.6). Catalysed by nucleoside-diphosphate kinase: ndk.

Reaction sequence 18:
1. beta-D-Glucose 6-phosphate <=> D-Glucono-1,5-lactone 6-phosphate. beta-D-Glucose 6-phosphate + NADP+ <=> D-Glucono-1,5-lactone 6-phosphate + NADPH + H+ (R02736, EC 1.1.1.363, 1.1.1.49). Catalysed by glucose-6-phosphate 1-dehydrogenase: zwf (L9H27_05555). Alternatively: beta-D-Glucose 6-phosphate + NAD+ <=> D-Glucono-1,5-lactone 6-phosphate + NADH + H+ (R10907, EC 1.1.1.363). Catalysed by glucose-6-phosphate 1-dehydrogenase: zwf.
2. D-Glucono-1,5-lactone 6-phosphate <=> 6-Phospho-D-gluconate. D-Glucono-1,5-lactone 6-phosphate + H2O <=> 6-Phospho-D-gluconate (R02035, EC 3.1.1.31). Catalysed by 6-phosphogluconolactonase: pgl (L9H27_05565).
3. 6-Phospho-D-gluconate <=> D-Ribulose 5-phosphate. 6-Phospho-D-gluconate + NADP+ <=> D-Ribulose 5-phosphate + CO2 + NADPH + H+ (R01528, EC 1.1.1.44). Catalysed by 6-phosphogluconate dehydrogenase: gndA (L9H27_05190). Alternatively: 6-Phospho-D-gluconate + NAD+ <=> D-Ribulose 5-phosphate + CO2 + NADH + H+ (R10221, EC 1.1.1.343). Catalysed by 6-phosphogluconate dehydrogenase: gndA.

Reaction sequence 19:
1. Pantothenate <=> D-4'-Phosphopantothenate. ATP + Pantothenate <=> ADP + D-4'-Phosphopantothenate (R03018, EC 2.7.1.33). Catalysed by type I pantothenate kinase: coaA (L9H27_03880).
2. D-4'-Phosphopantothenate <=> (R)-4'-Phosphopantothenoyl-L-cysteine. CTP + D-4'-Phosphopantothenate + L-Cysteine <=> CMP + Diphosphate + (R)-4'-Phosphopantothenoyl-L-cysteine (R04231, EC 6.3.2.5). Catalysed by phosphopantothenoylcysteine decarboxylase / phosphopantothenate---cysteine ligase: coaBC (L9H27_05660).
3. (R)-4'-Phosphopantothenoyl-L-cysteine <=> Pantetheine 4'-phosphate. (R)-4'-Phosphopantothenoyl-L-cysteine <=> Pantetheine 4'-phosphate + CO2 (R03269, EC 4.1.1.36). Catalysed by phosphopantothenoylcysteine decarboxylase / phosphopantothenate---cysteine ligase: coaBC.
4. Pantetheine 4'-phosphate <=> Dephospho-CoA. ATP + Pantetheine 4'-phosphate <=> Diphosphate + Dephospho-CoA (R03035, EC 2.7.7.3). Catalysed by pantetheine-phosphate adenylyltransferase: coaD (L9H27_04750).
5. Dephospho-CoA <=> CoA. ATP + Dephospho-CoA <=> ADP + CoA (R00130, EC 2.7.1.24). Catalysed by dephospho-CoA kinase: coaE (L9H27_04880).

Reaction sequence 20:
1. Pimeloyl-[acyl-carrier protein] <=> 8-Amino-7-oxononanoate. Pimeloyl-[acyl-carrier protein] + L-Alanine <=> 8-Amino-7-oxononanoate + Acyl-carrier protein + CO2 (R10124, EC 2.3.1.47). Catalysed by 8-amino-7-oxononanoate synthase: L9H27_04600.
2. New starting compound: Pimeloyl-CoA <=> 8-Amino-7-oxononanoate. Pimeloyl-CoA + L-Alanine <=> 8-Amino-7-oxononanoate + CoA + CO2 (R03210, EC 2.3.1.47). Catalysed by 8-amino-7-oxononanoate synthase: L9H27_04600.
3. 8-Amino-7-oxononanoate <=> 7,8-Diaminononanoate. S-Adenosyl-L-methionine + 8-Amino-7-oxononanoate <=> S-Adenosyl-4-methylthio-2-oxobutanoate + 7,8-Diaminononanoate (R03231, EC 2.6.1.62). Catalysed by adenosylmethionine---8-amino-7-oxononanoate aminotransferase: L9H27_02360.
4. 7,8-Diaminononanoate <=> Dethiobiotin. ATP + 7,8-Diaminononanoate + CO2 <=> ADP + Orthophosphate + Dethiobiotin (R03182, EC 6.3.3.3). Catalysed by dethiobiotin synthetase: L9H27_02365.
5. Dethiobiotin <=> Biotin. Dethiobiotin + Sulfur donor + 2 S-Adenosyl-L-methionine + 2 e- + 2 H+ <=> Biotin + 2 L-Methionine + 2 5'-Deoxyadenosine (R01078, EC 2.8.1.6). Catalysed by biotin synthase: bioB (L9H27_00265).

Reaction sequence 21:
1. Decaprenol phosphate + UDP-N-acetyl-D-glucosamine <=> GlcNAc-pyrophosphoryldecaprenol. UDP-N-acetyl-D-glucosamine + Decaprenol phosphate <=> UMP + GlcNAc-pyrophosphoryldecaprenol (R12075, EC 2.7.8.35). Catalysed by UDP-GlcNAc:undecaprenyl-phosphate/decaprenyl-phosphate GlcNAc-1-phosphate transferase: L9H27_04365.
2. GlcNAc-pyrophosphoryldecaprenol + dTDP-L-rhamnose <=> Rhamnosyl-N-acetyl-glucosaminyl-decaprenyl diphosphate. dTDP-L-rhamnose + GlcNAc-pyrophosphoryldecaprenol <=> dTDP + Rhamnosyl-N-acetyl-glucosaminyl-decaprenyl diphosphate (R12077, EC 2.4.1.289). Catalysed by N-acetylglucosaminyl-diphospho-decaprenol L-rhamnosyltransferase: L9H27_02840.
3. Rhamnosyl-N-acetyl-glucosaminyl-decaprenyl diphosphate + UDP-alpha-D-galactofuranose <=> Glycolipid 3. UDP-alpha-D-galactofuranose + Rhamnosyl-N-acetyl-glucosaminyl-decaprenyl diphosphate <=> UDP + Glycolipid 3 (R12078, EC 2.4.1.287). Catalysed by rhamnopyranosyl-N-acetylglucosaminyl-diphospho-decaprenol beta-1,3/1,4-galactofuranosyltransferase: L9H27_00605.
4. Glycolipid 3 <=> Glycolipid 4. UDP-alpha-D-galactofuranose + Glycolipid 3 <=> UDP + Glycolipid 4 (R12079, EC 2.4.1.287). Catalysed by rhamnopyranosyl-N-acetylglucosaminyl-diphospho-decaprenol beta-1,3/1,4-galactofuranosyltransferase: L9H27_00605.
5. Glycolipid 4 <=> Glycolipid 5. UDP-alpha-D-galactofuranose + Glycolipid 4 <=> UDP + Glycolipid 5 (R12080, EC 2.4.1.288). Catalysed by galactofuranosylgalactofuranosylrhamnosyl-N-acetylglucosaminyl-diphospho-decaprenol beta-1,5/1,6-galactofuranosyltransferase: L9H27_09735.

Reaction sequence 22:
1. IMP <=> N6-(1,2-Dicarboxyethyl)-AMP. GTP + IMP + L-Aspartate <=> GDP + Orthophosphate + N6-(1,2-Dicarboxyethyl)-AMP (R01135, EC 6.3.4.4). Catalysed by adenylosuccinate synthase: L9H27_01555.
2. N6-(1,2-Dicarboxyethyl)-AMP <=> AMP. N6-(1,2-Dicarboxyethyl)-AMP <=> Fumarate + AMP (R01083, EC 4.3.2.2). Catalysed by adenylosuccinate lyase: purB.
3. AMP <=> ADP. ATP + AMP <=> 2 ADP (R00127, EC 2.7.4.3). Catalysed by adenylate kinase: L9H27_08655.
4. ADP <=> ATP. ATP + NDP <=> ADP + Nucleoside triphosphate (R00331, EC 2.7.4.6). Catalysed by nucleoside-diphosphate kinase: ndk.

Reaction sequence 23:
1. Tetrahydrofolate <=> 5,10-Methylenetetrahydrofolate. 5,10-Methylenetetrahydrofolate + Glycine + H2O <=> Tetrahydrofolate + L-Serine (R00945, EC 2.1.2.1). Catalysed by glycine hydroxymethyltransferase: L9H27_03885.
2. 5,10-Methylenetetrahydrofolate <=> 5,10-Methenyltetrahydrofolate. 5,10-Methylenetetrahydrofolate + NADP+ <=> 5,10-Methenyltetrahydrofolate + NADPH (R01220, EC 1.5.1.5). Catalysed by methylenetetrahydrofolate dehydrogenase (NADP+) / methenyltetrahydrofolate cyclohydrolase: L9H27_08175.
3. 5,10-Methenyltetrahydrofolate <=> 10-Formyltetrahydrofolate. 5,10-Methenyltetrahydrofolate + H2O <=> 10-Formyltetrahydrofolate + H+ (R01655, EC 3.5.4.9). Catalysed by methylenetetrahydrofolate dehydrogenase (NADP+) / methenyltetrahydrofolate cyclohydrolase: L9H27_08175.
4. 10-Formyltetrahydrofolate <=> Tetrahydrofolate. Tetrahydrofolate + Formate + ATP <=> ADP + Orthophosphate + 10-Formyltetrahydrofolate (R00943, EC 6.3.4.3). Catalysed by formate--tetrahydrofolate ligase: L9H27_05310.

Reaction sequence 24 (genes listed for only part of it):
1. L-Histidine <=> Urocanate. L-Histidine <=> Urocanate + Ammonia (R01168, EC 4.3.1.3). Catalysed by histidine ammonia-lyase: hutH (L9H27_10625).
2. Urocanate <=> 4-Imidazolone-5-propanoate. 4-Imidazolone-5-propanoate <=> Urocanate + H2O (R02914, EC 4.2.1.49). Catalysed by urocanate hydratase: L9H27_03075.
3. 4-Imidazolone-5-propanoate <=> N-Formimino-L-glutamate. 4-Imidazolone-5-propanoate + H2O <=> N-Formimino-L-glutamate (R02288, EC 3.5.2.7). Catalysed by imidazolonepropionase: hutI (L9H27_10630).
4. N-Formimino-L-glutamate <=> N-Formyl-L-glutamate. Reaction R02286.
5. N-Formyl-L-glutamate <=> L-Glutamate. Reaction R00525.
* Alternative to steps 4-5: N-Formimino-L-glutamate <=> L-Glutamate. N-Formimino-L-glutamate + H2O <=> L-Glutamate + Formamide (R02285, EC 3.5.3.8). Catalysed by formiminoglutamase: hutG (L9H27_04190), hutG (L9H27_10620).

Reaction sequence 25:
1. D-Galactose <=> alpha-D-Galactose (R10619, EC 5.1.3.3). Catalysed by aldose 1-epimerase: L9H27_00470.
2. alpha-D-Galactose <=> alpha-D-Galactose 1-phosphate. ATP + alpha-D-Galactose <=> ADP + alpha-D-Galactose 1-phosphate (R01092, EC 2.7.1.6). Catalysed by galactokinase: galK (L9H27_00450), L9H27_07370.
3. alpha-D-Galactose 1-phosphate + UDP-glucose <=> UDP-alpha-D-galactose + D-Glucose 1-phosphate. UDP-glucose + alpha-D-Galactose 1-phosphate <=> D-Glucose 1-phosphate + UDP-alpha-D-galactose (R00955, EC 2.7.7.12). Catalysed by UDPglucose--hexose-1-phosphate uridylyltransferase: galT (L9H27_00455).
4. UDP-alpha-D-galactose <=> UDP-glucose. UDP-glucose <=> UDP-alpha-D-galactose (R00291, EC 5.1.3.2). Catalysed by UDP-glucose 4-epimerase: L9H27_00555, galE (L9H27_06095).

Reaction sequence 26:
1. 3-Methyl-2-oxobutanoic acid + Acetyl-CoA <=> alpha-Isopropylmalate. alpha-Isopropylmalate + CoA <=> Acetyl-CoA + 3-Methyl-2-oxobutanoic acid + H2O (R01213, EC 2.3.3.13). Catalysed by 2-isopropylmalate synthase: leuA (L9H27_09500).
2. alpha-Isopropylmalate => (2R,3S)-3-Isopropylmalate. alpha-Isopropylmalate <=> 2-Isopropylmaleate + H2O (R03968, EC 4.2.1.33). Catalysed by 3-isopropylmalate/(R)-2-methylmalate dehydratase large subunit: leuC (L9H27_04695); 3-isopropylmalate/(R)-2-methylmalate dehydratase small subunit: leuD (L9H27_04700). Then: (2R,3S)-3-Isopropylmalate <=> 2-Isopropylmaleate + H2O (R04001, EC 4.2.1.33). Catalysed by 3-isopropylmalate/(R)-2-methylmalate dehydratase large subunit: leuC; 3-isopropylmalate/(R)-2-methylmalate dehydratase small subunit: leuD.
3. (2R,3S)-3-Isopropylmalate <=> 4-Methyl-2-oxopentanoate. (2R,3S)-3-Isopropylmalate + NAD+ <=> (2S)-2-Isopropyl-3-oxosuccinate + NADH + H+ (R04426, EC 1.1.1.85). Catalysed by 3-isopropylmalate dehydrogenase: L9H27_04615. Then: 4-Methyl-2-oxopentanoate + CO2 <=> (2S)-2-Isopropyl-3-oxosuccinate (R01652). Non-enzymatic.

Reaction sequence 27:
1. D-Glucose 1-phosphate <=> dTDP-glucose. dTTP + D-Glucose 1-phosphate <=> Diphosphate + dTDP-glucose (R02328, EC 2.7.7.24). Catalysed by glucose-1-phosphate thymidylyltransferase: rfbA (L9H27_09275).
2. dTDP-glucose <=> dTDP-4-oxo-6-deoxy-D-glucose. dTDP-glucose <=> dTDP-4-oxo-6-deoxy-D-glucose + H2O (R06513, EC 4.2.1.46). Catalysed by dTDP-glucose 4,6-dehydratase: rfbB (L9H27_09265).
3. dTDP-4-oxo-6-deoxy-D-glucose <=> dTDP-4-dehydro-beta-L-rhamnose (R06514, EC 5.1.3.13). Catalysed by dTDP-4-dehydrorhamnose 3,5-epimerase/reductase: rfbD (L9H27_09270).
4. dTDP-4-dehydro-beta-L-rhamnose <=> dTDP-L-rhamnose. dTDP-L-rhamnose + NADP+ <=> dTDP-4-dehydro-beta-L-rhamnose + NADPH + H+ (R02777, EC 1.1.1.133). Catalysed by dTDP-4-dehydrorhamnose 3,5-epimerase/reductase: rfbD.

Reaction sequence 28:
1. Octanoyl-[acp] <=> [Lipoyl-carrier protein E2]-N6-octanoyl-L-lysine. Octanoyl-[acp] + Lipoyl-carrier protein E2 <=> [Lipoyl-carrier protein E2]-N6-octanoyl-L-lysine + Acyl-carrier protein (R12427, EC 2.3.1.181). Catalysed by lipoyl(octanoyl) transferase: lipB (L9H27_07305).
2. [Lipoyl-carrier protein E2]-N6-octanoyl-L-lysine <=> Enzyme N6-(dihydrolipoyl)lysine. [Lipoyl-carrier protein E2]-N6-octanoyl-L-lysine + [Fe-S] cluster scaffold protein carrying a [4Fe-4S]2+ cluster + 2 S-Adenosyl-L-methionine + 2 Reduced [2Fe-2S] ferredoxin + 8 H+ <=> Enzyme N6-(dihydrolipoyl)lysine + [Fe-S] cluster scaffold protein + 2 Hydrogen sulfide + 4 Fe2+ + 2 L-Methionine + 2 5'-Deoxyadenosine + 2 Oxidized [2Fe-2S] ferredoxin (R12423, EC 2.8.1.8). Catalysed by lipoyl synthase: lipA (L9H27_07310).
3. From the substrate of step 1: Octanoyl-[acp] <=> [Glycine cleavage system H]-N6-octanoyl-L-lysine. Octanoyl-[acp] + Glycine cleavage system H <=> [Glycine cleavage system H]-N6-octanoyl-L-lysine + Acyl-carrier protein (R12428, EC 2.3.1.181). Catalysed by lipoyl(octanoyl) transferase: lipB.
4. [Glycine cleavage system H]-N6-octanoyl-L-lysine <=> Dihydrolipoylprotein. [Glycine cleavage system H]-N6-octanoyl-L-lysine + [Fe-S] cluster scaffold protein carrying a [4Fe-4S]2+ cluster + 2 S-Adenosyl-L-methionine + 2 Reduced [2Fe-2S] ferredoxin + 8 H+ <=> Dihydrolipoylprotein + [Fe-S] cluster scaffold protein + 2 Hydrogen sulfide + 4 Fe2+ + 2 L-Methionine + 2 5'-Deoxyadenosine + 2 Oxidized [2Fe-2S] ferredoxin (R12424, EC 2.8.1.8). Catalysed by lipoyl synthase: lipA.

Reaction sequence 29 (genes listed for only part of it):
1. Very-long-chain acyl-CoA <=> Very-long-chain alpha-carboxyacyl-CoA. ATP + Very-long-chain acyl-CoA + HCO3- <=> ADP + Orthophosphate + Very-long-chain alpha-carboxyacyl-CoA (R13256, EC 6.4.1.-). Catalysed by acetyl-CoA/propionyl-CoA/long-chain acyl-CoA carboxylase, biotin carboxylase, biotin carboxyl carrier protein: L9H27_08040; propionyl-CoA/long-chain acyl-CoA carboxylase carboxyl transferase subunit: L9H27_08000, L9H27_08010.
2. New starting compound: Meromycolic acid <=> Meromycoloyl-[acp Pks13]. Reaction R13274.
3. Meromycoloyl-[acp Pks13] + Very-long-chain alpha-carboxyacyl-CoA + alpha,alpha-Trehalose <=> Trehalose mycolic-beta-ketoester. Meromycoloyl-[acp] + Very-long-chain alpha-carboxyacyl-CoA + alpha,alpha-Trehalose <=> Trehalose mycolic-beta-ketoester + CoA + CO2 + Acyl-carrier protein (R13275). Catalysed by polyketide synthase 13: L9H27_09695.
4. Trehalose mycolic-beta-ketoester <=> Trehalose monomycolate. Reaction R13276.
5. Trehalose monomycolate <=> Trehalose dimycolate. 2 Trehalose monomycolate <=> alpha,alpha-Trehalose + Trehalose dimycolate (R13277, EC 2.3.1.122). Catalysed by diacylglycerol O-acyltransferase / trehalose O-mycolyltransferase / mycolyltransferase Ag85: L9H27_09720.
6. From the product of step 4: Trehalose monomycolate <=> mAGP. Trehalose monomycolate + AGP <=> alpha,alpha-Trehalose + mAGP (R13278, EC 2.3.1.-). Catalysed by diacylglycerol O-acyltransferase / trehalose O-mycolyltransferase / mycolyltransferase Ag85: L9H27_09720.
7. From the product of step 4: Trehalose monomycolate + D-Glucose <=> Glucose monomycolate. Trehalose monomycolate + D-Glucose <=> alpha,alpha-Trehalose + Glucose monomycolate (R13280, EC 2.3.1.-). Catalysed by diacylglycerol O-acyltransferase / trehalose O-mycolyltransferase / mycolyltransferase Ag85: L9H27_09720.

Reaction sequence 30:
1. 3-Phospho-D-glycerate <=> 3-Phosphonooxypyruvate. 3-Phospho-D-glycerate + NAD+ <=> 3-Phosphonooxypyruvate + NADH + H+ (R01513, EC 1.1.1.95). Catalysed by D-3-phosphoglycerate dehydrogenase / 2-oxoglutarate reductase: serA (L9H27_04595).
2. 3-Phosphonooxypyruvate <=> O-Phospho-L-serine. O-Phospho-L-serine + 2-Oxoglutarate <=> 3-Phosphonooxypyruvate + L-Glutamate (R04173, EC 2.6.1.52). Catalysed by phosphoserine aminotransferase: serC (L9H27_03300).
3. O-Phospho-L-serine <=> L-Serine. O-Phospho-L-serine + H2O <=> L-Serine + Orthophosphate (R00582, EC 3.1.3.3). Catalysed by phosphoserine phosphatase: serB (L9H27_02275).

Reaction sequence 31:
1. L-Glutamate <=> L-Glutamyl 5-phosphate. ATP + L-Glutamate <=> ADP + L-Glutamyl 5-phosphate (R00239, EC 2.7.2.11). Catalysed by glutamate 5-kinase: proB (L9H27_02710).
2. L-Glutamyl 5-phosphate <=> L-Glutamate 5-semialdehyde. L-Glutamate 5-semialdehyde + Orthophosphate + NADP+ <=> L-Glutamyl 5-phosphate + NADPH + H+ (R03313, EC 1.2.1.41). Catalysed by glutamate-5-semialdehyde dehydrogenase: L9H27_02720.
3. L-Glutamate 5-semialdehyde <=> (S)-1-Pyrroline-5-carboxylate. L-Glutamate 5-semialdehyde <=> (S)-1-Pyrroline-5-carboxylate + H2O (R03314). Non-enzymatic.
4. (S)-1-Pyrroline-5-carboxylate <=> L-Proline. L-Proline + NADP+ <=> (S)-1-Pyrroline-5-carboxylate + NADPH + H+ (R01251, EC 1.5.1.2). Catalysed by pyrroline-5-carboxylate reductase: proC (L9H27_09120).

Reaction sequence 32:
1. Choline <=> Betaine aldehyde. Choline + Acceptor <=> Betaine aldehyde + Reduced acceptor (R01025, EC 1.1.99.1). Catalysed by choline dehydrogenase: betA (L9H27_00480).
2. Betaine aldehyde <=> Betaine. Betaine aldehyde + NAD+ + H2O <=> Betaine + NADH + 2 H+ (R02565, EC 1.2.1.8). Catalysed by betaine-aldehyde dehydrogenase: L9H27_00505. Alternatively: Betaine aldehyde + NADP+ + H2O <=> Betaine + NADPH + 2 H+ (R02566, EC 1.2.1.8). Catalysed by betaine-aldehyde dehydrogenase: L9H27_00505.

Reaction sequence 33:
1. Carbamoyl phosphate + L-Ornithine <=> L-Citrulline. Carbamoyl phosphate + L-Ornithine <=> Orthophosphate + L-Citrulline (R01398, EC 2.1.3.3). Catalysed by ornithine carbamoyltransferase: argF (L9H27_04985).
2. L-Citrulline + L-Aspartate <=> N-(L-Arginino)succinate. ATP + L-Citrulline + L-Aspartate <=> AMP + Diphosphate + N-(L-Arginino)succinate (R01954, EC 6.3.4.5). Catalysed by argininosuccinate synthase: L9H27_04995.
3. N-(L-Arginino)succinate <=> L-Arginine + Fumarate. N-(L-Arginino)succinate <=> Fumarate + L-Arginine (R01086, EC 4.3.2.1). Catalysed by argininosuccinate lyase: argH (L9H27_05000).

Reaction sequence 34:
1. D-Fructose 6-phosphate <=> D-Mannose 6-phosphate. D-Mannose 6-phosphate <=> D-Fructose 6-phosphate (R00772, EC 5.3.1.8). Catalysed by mannose-6-phosphate isomerase: manA (L9H27_02870).
2. D-Mannose 6-phosphate <=> D-Mannose 1-phosphate (R01818, EC 5.4.2.8). Catalysed by phosphomannomutase: L9H27_02865.
3. D-Mannose 1-phosphate <=> GDP-mannose. GTP + D-Mannose 1-phosphate <=> Diphosphate + GDP-mannose (R00885, EC 2.7.7.13). Catalysed by mannose-1-phosphate guanylyltransferase: L9H27_02845.

Reaction sequence 35:
1. L-Serine <=> O-Acetyl-L-serine. L-Serine + Acetyl-CoA <=> O-Acetyl-L-serine + CoA (R00586, EC 2.3.1.30). Catalysed by serine O-acetyltransferase: cysE (L9H27_02165).
2. O-Acetyl-L-serine + Hydrogen sulfide <=> L-Cysteine. O-Acetyl-L-serine + Hydrogen sulfide <=> L-Cysteine + Acetate (R00897, EC 2.5.1.47). Catalysed by cysteine synthase: cysK (L9H27_02170).

Reaction sequence 36:
1. L-Proline <=> (S)-1-Pyrroline-5-carboxylate. L-Proline + Quinone <=> (S)-1-Pyrroline-5-carboxylate + Hydroquinone (R01253, EC 1.5.5.2). Catalysed by RHH-type transcriptional regulator, proline utilization regulon repressor / proline dehydrogenase / delta 1-pyrroline-5-carboxylate dehydrogenase: L9H27_01455.
2. (S)-1-Pyrroline-5-carboxylate <=> L-Glutamate 5-semialdehyde. L-Glutamate 5-semialdehyde <=> (S)-1-Pyrroline-5-carboxylate + H2O (R03314). Non-enzymatic.
3. L-Glutamate 5-semialdehyde <=> L-Glutamate. L-Glutamate 5-semialdehyde + NADP+ + H2O <=> L-Glutamate + NADPH + H+ (R13148, EC 1.2.1.88). Catalysed by RHH-type transcriptional regulator, proline utilization regulon repressor / proline dehydrogenase / delta 1-pyrroline-5-carboxylate dehydrogenase: L9H27_01455.

Reaction sequence 37 (genes listed for only part of it):
1. Palmitoyl-CoA <=> trans-Hexadec-2-enoyl-CoA. Palmitoyl-CoA + FAD <=> trans-Hexadec-2-enoyl-CoA + FADH2 (R01279, EC 1.3.3.6). Catalysed by acyl-CoA oxidase: L9H27_01135.
2. trans-Hexadec-2-enoyl-CoA <=> (S)-3-Hydroxyhexadecanoyl-CoA. (S)-3-Hydroxyhexadecanoyl-CoA <=> trans-Hexadec-2-enoyl-CoA + H2O (R04738, EC 4.2.1.17). Catalysed by enoyl-CoA hydratase: L9H27_07615.
3. (S)-3-Hydroxyhexadecanoyl-CoA <=> 3-Oxopalmitoyl-CoA. (S)-3-Hydroxyhexadecanoyl-CoA + NAD+ <=> 3-Oxopalmitoyl-CoA + NADH + H+ (R04737, EC 1.1.1.35). Catalysed by 3-hydroxyacyl-CoA dehydrogenase: L9H27_02820.
4. 3-Oxopalmitoyl-CoA <=> Tetradecanoyl-CoA + Acetyl-CoA. Reaction R03991.
5. Tetradecanoyl-CoA <=> trans-Tetradec-2-enoyl-CoA. Tetradecanoyl-CoA + FAD <=> trans-Tetradec-2-enoyl-CoA + FADH2 (R03990, EC 1.3.3.6). Catalysed by acyl-CoA oxidase: L9H27_01135.
6. trans-Tetradec-2-enoyl-CoA <=> (S)-3-Hydroxytetradecanoyl-CoA. (S)-3-Hydroxytetradecanoyl-CoA <=> trans-Tetradec-2-enoyl-CoA + H2O (R04740, EC 4.2.1.17). Catalysed by enoyl-CoA hydratase: L9H27_07615.
7. (S)-3-Hydroxytetradecanoyl-CoA <=> 3-Oxotetradecanoyl-CoA. (S)-3-Hydroxytetradecanoyl-CoA + NAD+ <=> 3-Oxotetradecanoyl-CoA + NADH (R04739, EC 1.1.1.35). Catalysed by 3-hydroxyacyl-CoA dehydrogenase: L9H27_02820.
8. 3-Oxotetradecanoyl-CoA <=> Lauroyl-CoA + Acetyl-CoA. Reaction R03858.
9. Lauroyl-CoA <=> 2-trans-Dodecenoyl-CoA. Lauroyl-CoA + FAD <=> 2-trans-Dodecenoyl-CoA + FADH2 (R03857, EC 1.3.3.6). Catalysed by acyl-CoA oxidase: L9H27_01135.
10. 2-trans-Dodecenoyl-CoA <=> (S)-3-Hydroxydodecanoyl-CoA. (S)-3-Hydroxydodecanoyl-CoA <=> 2-trans-Dodecenoyl-CoA + H2O (R04170, EC 4.2.1.17). Catalysed by enoyl-CoA hydratase: L9H27_07615.
11. (S)-3-Hydroxydodecanoyl-CoA <=> 3-Oxododecanoyl-CoA. (S)-3-Hydroxydodecanoyl-CoA + NAD+ <=> 3-Oxododecanoyl-CoA + NADH + H+ (R04741, EC 1.1.1.35). Catalysed by 3-hydroxyacyl-CoA dehydrogenase: L9H27_02820.
12. 3-Oxododecanoyl-CoA <=> Decanoyl-CoA + Acetyl-CoA. Reaction R04742.

Name of this pathway: Metabolic pathways - Corynebacterium pseudodiphtheriticum
KEGG pathway cpsp01100
